A KEGG organism pathway
Organism: Nodularia sphaerocarpa (Prokaryotes > Bacteria > Cyanobacteriota > Nodularia) (part 3 of 3)
Projected from a reference pathway through KEGG orthologs, so not all of it need apply to this organism.

## Further reactions
  Links D-Glyceraldehyde and D-Glycerate. D-Glyceraldehyde + NAD+ + H2O <=> D-Glycerate + NADH + H+ (R01752, EC 1.2.1.3). Catalysed by aldehyde dehydrogenase (NAD+): alkH, styD.
  Links Triacylglycerol and 1,2-Diacyl-sn-glycerol. Triacylglycerol + H2O <=> 1,2-Diacyl-sn-glycerol + Fatty acid (R02250, EC 3.1.1.3). Catalysed by triacylglycerol lipase: estA (BDGGKGIB_02003).
  Phosphatidate <=> CDP-diacylglycerol. CTP + Phosphatidate <=> Diphosphate + CDP-diacylglycerol (R01799, EC 2.7.7.41). Catalysed by phosphatidate cytidylyltransferase: cdsA (BDGGKGIB_02091).
  Phosphatidate <=> 1-Acyl-sn-glycerol 3-phosphate. Phosphatidate + CoA <=> 1-Acyl-sn-glycerol 3-phosphate + Acyl-CoA (R02241, EC 2.3.1.51). Catalysed by 1-acyl-sn-glycerol-3-phosphate acyltransferase: plsC (BDGGKGIB_01892).
  1,2-Diacyl-sn-glycerol <=> Phosphatidate. ATP + 1,2-Diacyl-sn-glycerol <=> ADP + Phosphatidate (R02240, EC 2.7.1.107). Catalysed by diacylglycerol kinase (ATP): dgkA (BDGGKGIB_01332).
  Links Triacylglycerol and 1,2-Diacyl-sn-glycerol. Triacylglycerol + CoA <=> 1,2-Diacyl-sn-glycerol + Acyl-CoA (R02251, EC 2.3.1.20). Catalysed by diacylglycerol/phytol O-acyltransferase: BDGGKGIB_02227.
  Links 1,2-Diacyl-sn-glycerol and Sulfoquinovosyldiacylglycerol. UDP-6-sulfoquinovose + 1,2-Diacyl-sn-glycerol <=> Sulfoquinovosyldiacylglycerol + UDP (R06867). Catalysed by sulfoquinovosyltransferase: mgtA_2 (BDGGKGIB_02600).
  ADP <=> ATP. ATP + NDP <=> ADP + Nucleoside triphosphate (R00331, EC 2.7.4.6). Catalysed by nucleoside-diphosphate kinase: ndk (BDGGKGIB_00731).
  L-Glutamate 5-semialdehyde <=> L-Glutamyl 5-phosphate. L-Glutamate 5-semialdehyde + Orthophosphate + NADP+ <=> L-Glutamyl 5-phosphate + NADPH + H+ (R03313, EC 1.2.1.41). Catalysed by glutamate-5-semialdehyde dehydrogenase: proA_1 (BDGGKGIB_02537), proA_2 (BDGGKGIB_03766).
  N-Acetyl-L-glutamate 5-semialdehyde <=> N-Acetyl-L-glutamate 5-phosphate. N-Acetyl-L-glutamate 5-semialdehyde + Orthophosphate + NADP+ <=> N-Acetyl-L-glutamate 5-phosphate + NADPH + H+ (R03443, EC 1.2.1.38). Catalysed by N-acetyl-gamma-glutamyl-phosphate reductase: argC (BDGGKGIB_03285).
  L-Ornithine <=> L-Proline. L-Ornithine <=> L-Proline + Ammonia (R00671, EC 4.3.1.12). Catalysed by arginine dihydrolase / ornithine cyclodeaminase: BDGGKGIB_02232.
  sn-Glycerol 3-phosphate <=> Glycerone phosphate. sn-Glycerol 3-phosphate + NAD+ <=> Glycerone phosphate + NADH + H+ (R00842, EC 1.1.1.94). Catalysed by glycerol-3-phosphate dehydrogenase (NAD(P)+): gpsA (BDGGKGIB_03905).
  sn-Glycerol 3-phosphate <=> Glycerone phosphate. sn-Glycerol 3-phosphate + NADP+ <=> Glycerone phosphate + NADPH + H+ (R00844, EC 1.1.1.94). Catalysed by glycerol-3-phosphate dehydrogenase (NAD(P)+): gpsA.
  sn-Glycerol 3-phosphate <=> 1-Acyl-sn-glycerol 3-phosphate. Acyl phosphate + sn-Glycerol 3-phosphate <=> 1-Acyl-sn-glycerol 3-phosphate + Orthophosphate (R12241, EC 2.3.1.275). Catalysed by acyl phosphate:glycerol-3-phosphate acyltransferase: plsY (BDGGKGIB_00654).
  D-Ribulose 5-phosphate <=> D-Xylulose 5-phosphate (R01529, EC 5.1.3.1). Catalysed by ribulose-phosphate 3-epimerase: rpe (BDGGKGIB_04330).
  2-Polyprenyl-6-methoxyphenol <=> 2-Polyprenyl-6-methoxy-1,4-benzoquinone. 2-Polyprenyl-6-methoxyphenol + Oxygen <=> 2-Polyprenyl-6-methoxy-1,4-benzoquinone + H2O (R08773, EC 1.14.13.-). Catalysed by 2-octaprenyl-6-methoxyphenol hydroxylase: ubiF.
  D-Fructose 6-phosphate <=> D-Fructose 1,6-bisphosphate. ATP + D-Fructose 6-phosphate <=> ADP + D-Fructose 1,6-bisphosphate (R00756, EC 2.7.1.11). Catalysed by ATP-dependent phosphofructokinase / diphosphate-dependent phosphofructokinase: pfp (BDGGKGIB_03330).
  D-Fructose 1,6-bisphosphate <=> Glycerone phosphate + D-Glyceraldehyde 3-phosphate (R01068, EC 4.1.2.13). Catalysed by fructose-bisphosphate aldolase, class II: fda (BDGGKGIB_04112); fructose-bisphosphate aldolase, class I: fbaB (BDGGKGIB_00275).
  D-Glyceraldehyde 3-phosphate <=> Glycerone phosphate (R01015, EC 5.3.1.1). Catalysed by triosephosphate isomerase (TIM): tpiA (BDGGKGIB_00848).
  D-Glyceraldehyde 3-phosphate <=> 3-Phospho-D-glyceroyl phosphate. D-Glyceraldehyde 3-phosphate + Orthophosphate + NAD+ <=> 3-Phospho-D-glyceroyl phosphate + NADH + H+ (R01061, EC 1.2.1.12, 1.2.1.59). Catalysed by glyceraldehyde 3-phosphate dehydrogenase (phosphorylating): gap1 (BDGGKGIB_01614); glyceraldehyde-3-phosphate dehydrogenase (NAD(P)+) (phosphorylating): gap2 (BDGGKGIB_01000).
  D-Glyceraldehyde 3-phosphate <=> 3-Phospho-D-glyceroyl phosphate. D-Glyceraldehyde 3-phosphate + Orthophosphate + NADP+ <=> 3-Phospho-D-glyceroyl phosphate + NADPH + H+ (R01063, EC 1.2.1.59). Catalysed by glyceraldehyde-3-phosphate dehydrogenase (NAD(P)+) (phosphorylating): gap2.
  D-Glyceraldehyde 3-phosphate + D-Fructose 6-phosphate <=> D-Erythrose 4-phosphate + D-Xylulose 5-phosphate. D-Fructose 6-phosphate + D-Glyceraldehyde 3-phosphate <=> D-Erythrose 4-phosphate + D-Xylulose 5-phosphate (R01067, EC 2.2.1.1). Catalysed by transketolase: tkt_1 (BDGGKGIB_00086), tkt_2 (BDGGKGIB_01636).
  D-Glyceraldehyde 3-phosphate + Sedoheptulose 7-phosphate <=> D-Xylulose 5-phosphate + D-Ribose 5-phosphate. Sedoheptulose 7-phosphate + D-Glyceraldehyde 3-phosphate <=> D-Ribose 5-phosphate + D-Xylulose 5-phosphate (R01641, EC 2.2.1.1). Catalysed by transketolase: tkt_1, tkt_2.
  D-Ribose 5-phosphate <=> 5-Phospho-alpha-D-ribose 1-diphosphate. ATP + D-Ribose 5-phosphate <=> AMP + 5-Phospho-alpha-D-ribose 1-diphosphate (R01049, EC 2.7.6.1). Catalysed by ribose-phosphate pyrophosphokinase: prs (BDGGKGIB_03790).
  D-Ribose 5-phosphate <=> D-Ribulose 5-phosphate (R01056, EC 5.3.1.6). Catalysed by ribose 5-phosphate isomerase A: rpiA (BDGGKGIB_01952).
  D-Glyceraldehyde 3-phosphate + Sedoheptulose 7-phosphate <=> D-Erythrose 4-phosphate + D-Fructose 6-phosphate. Sedoheptulose 7-phosphate + D-Glyceraldehyde 3-phosphate <=> D-Erythrose 4-phosphate + D-Fructose 6-phosphate (R08575, EC 2.2.1.2). Catalysed by transaldolase: tal_1 (BDGGKGIB_00887), tal_2 (BDGGKGIB_01613).
  D-Fructose 6-phosphate <=> D-Fructose 1,6-bisphosphate. D-Fructose 1,6-bisphosphate + H2O <=> D-Fructose 6-phosphate + Orthophosphate (R00762, EC 3.1.3.11). Catalysed by fructose-1,6-bisphosphatase I: fbp_2 (BDGGKGIB_00888); fructose-1,6-bisphosphatase II / sedoheptulose-1,7-bisphosphatase: BDGGKGIB_02279.
  D-Fructose 6-phosphate <=> D-Fructose 1,6-bisphosphate. Diphosphate + D-Fructose 6-phosphate <=> Orthophosphate + D-Fructose 1,6-bisphosphate (R00764, EC 2.7.1.90). Catalysed by ATP-dependent phosphofructokinase / diphosphate-dependent phosphofructokinase: pfp.
  2-Oxoadipate <=> Glutaryl-CoA. 2-Oxoadipate + CoA + NAD+ <=> Glutaryl-CoA + CO2 + NADH + H+ (R01933, EC 1.2.1.-). Catalysed by dihydrolipoyl dehydrogenase: lpdA.
  Indole <=> L-Tryptophan. L-Serine + Indole <=> L-Tryptophan + H2O (R00674, EC 4.2.1.20). Catalysed by tryptophan synthase alpha chain: trpA_1, trpA_2; tryptophan synthase beta chain: trpB_1, trpB_2.
  L-Arginine <=> Agmatine. L-Arginine <=> Agmatine + CO2 (R00566, EC 4.1.1.19). Catalysed by arginine decarboxylase: speA_1 (BDGGKGIB_00732).
  Agmatine <=> Putrescine. Agmatine + H2O <=> Putrescine + Urea (R01157, EC 3.5.3.11). Catalysed by agmatinase: BDGGKGIB_03204.
  Prephenate <=> 3-(4-Hydroxyphenyl)pyruvate. Prephenate + NAD+ <=> 3-(4-Hydroxyphenyl)pyruvate + CO2 + NADH + H+ (R01728, EC 1.3.1.12). Catalysed by prephenate dehydrogenase: tyrA (BDGGKGIB_00528).
  Isocitrate <=> Oxalosuccinate. Isocitrate + NADP+ <=> Oxalosuccinate + NADPH + H+ (R01899, EC 1.1.1.42). Catalysed by isocitrate dehydrogenase: icd (BDGGKGIB_01942).
  Oxalosuccinate <=> 2-Oxoglutarate. Oxalosuccinate <=> 2-Oxoglutarate + CO2 (R00268, EC 1.1.1.42). Catalysed by isocitrate dehydrogenase: icd.
  alpha-D-Glucose 6-phosphate <=> beta-D-Glucose 6-phosphate (R02739, EC 5.3.1.9). Catalysed by glucose-6-phosphate isomerase: pgi (BDGGKGIB_02270).
  beta-D-Glucose 6-phosphate <=> D-Glucono-1,5-lactone 6-phosphate. beta-D-Glucose 6-phosphate + NADP+ <=> D-Glucono-1,5-lactone 6-phosphate + NADPH + H+ (R02736, EC 1.1.1.363, 1.1.1.49). Catalysed by glucose-6-phosphate 1-dehydrogenase: zwf2 (BDGGKGIB_00886).
  D-Glucono-1,5-lactone 6-phosphate <=> 6-Phospho-D-gluconate. D-Glucono-1,5-lactone 6-phosphate + H2O <=> 6-Phospho-D-gluconate (R02035, EC 3.1.1.31). Catalysed by 6-phosphogluconolactonase: pgl (BDGGKGIB_00217).
  6-Phospho-D-gluconate <=> D-Ribulose 5-phosphate. 6-Phospho-D-gluconate + NADP+ <=> D-Ribulose 5-phosphate + CO2 + NADPH + H+ (R01528, EC 1.1.1.44). Catalysed by 6-phosphogluconate dehydrogenase: gnd (BDGGKGIB_02786).
  6-Phospho-D-gluconate <=> D-Ribulose 5-phosphate. 6-Phospho-D-gluconate + NAD+ <=> D-Ribulose 5-phosphate + CO2 + NADH + H+ (R10221, EC 1.1.1.343). Catalysed by 6-phosphogluconate dehydrogenase: gnd.
  beta-D-Glucose 6-phosphate <=> D-Glucono-1,5-lactone 6-phosphate. beta-D-Glucose 6-phosphate + NAD+ <=> D-Glucono-1,5-lactone 6-phosphate + NADH + H+ (R10907, EC 1.1.1.363). Catalysed by glucose-6-phosphate 1-dehydrogenase: zwf2.
  alpha-D-Glucose 6-phosphate <=> beta-D-Fructose 6-phosphate (R02740, EC 5.3.1.9). Catalysed by glucose-6-phosphate isomerase: pgi.
  alpha-D-Glucose 6-phosphate <=> D-Fructose 6-phosphate (R13199, EC 5.3.1.9). Catalysed by glucose-6-phosphate isomerase: pgi.
  D-Glucose 6-phosphate <=> D-Glucose. ATP + D-Glucose <=> ADP + D-Glucose 6-phosphate (R00299, EC 2.7.1.2). Catalysed by glucokinase: glk (BDGGKGIB_03927); glucokinase: glkA_1 (BDGGKGIB_02242), glkA_2 (BDGGKGIB_02388).
  D-Gluconic acid <=> 6-Phospho-D-gluconate. ATP + D-Gluconic acid <=> ADP + 6-Phospho-D-gluconate (R01737, EC 2.7.1.12). Catalysed by gluconokinase: gntK (BDGGKGIB_04558).
  D-Glucose 6-phosphate <=> D-Fructose 6-phosphate (R00771, EC 5.3.1.9). Catalysed by glucose-6-phosphate isomerase: pgi.
  1D-myo-Inositol 3-phosphate <=> myo-Inositol. 1D-myo-Inositol 3-phosphate + H2O <=> myo-Inositol + Orthophosphate (R01187, EC 3.1.3.25). Catalysed by myo-inositol-1(or 4)-monophosphatase: suhB_1 (BDGGKGIB_00681), suhB_2 (BDGGKGIB_03995).
  Starch <=> D-Glucose 1-phosphate. Starch + Orthophosphate <=> Amylose + D-Glucose 1-phosphate (R02111, EC 2.4.1.1). Catalysed by glycogen phosphorylase: glgP (BDGGKGIB_00899); 4-alpha-glucanotransferase: malQ (BDGGKGIB_02095).
  Starch <=> Maltose + Dextrin. Starch <=> Dextrin + Maltose (R02112, EC 3.2.1.1, 3.2.1.133). Catalysed by cyclomaltodextrinase / maltogenic alpha-amylase / neopullulanase: tvaII (BDGGKGIB_02306); maltose alpha-D-glucosyltransferase / alpha-amylase: treS (BDGGKGIB_00299).
  Maltodextrin <=> Maltose. Maltodextrin + H2O <=> Maltose (R11262, EC 3.2.1.1, 3.2.1.133). Catalysed by cyclomaltodextrinase / maltogenic alpha-amylase / neopullulanase: tvaII; maltose alpha-D-glucosyltransferase / alpha-amylase: treS.
  Succinate <=> Succinyl-CoA. ATP + Succinate + CoA <=> ADP + Orthophosphate + Succinyl-CoA (R00405, EC 6.2.1.5). Catalysed by succinyl-CoA synthetase alpha subunit: sucD (BDGGKGIB_04129); succinyl-CoA synthetase beta subunit: sucC (BDGGKGIB_04128).
  Succinate <=> Fumarate. Quinone + Succinate <=> Hydroquinone + Fumarate (R02164, EC 1.3.5.1). Catalysed by succinate dehydrogenase flavoprotein subunit: frdA (BDGGKGIB_02326); succinate dehydrogenase iron-sulfur subunit: sdhB (BDGGKGIB_04433); succinate dehydrogenase cytochrome b subunit: sdhE (BDGGKGIB_00089).
  L-Threonine <=> 2-Oxobutanoate. L-Threonine <=> 2-Oxobutanoate + Ammonia (R00996, EC 4.3.1.19). Catalysed by threonine dehydratase: ilvA.
  gamma-Carotene <=> Chlorobactene. gamma-Carotene + 2 Acceptor <=> Chlorobactene + 2 Reduced acceptor (R07541, EC 1.3.99.39). Catalysed by carotenoid phi-ring synthase / carotenoid chi-ring synthase: pds_2 (BDGGKGIB_03034).
  (2'S)-Deoxymyxol 2'-alpha-L-fucoside <=> (3R,2'S)-Myxol 2'-alpha-L-fucoside (R07556, EC 1.14.13.-). Catalysed by beta-carotene hydroxylase: BDGGKGIB_00662.
  (3R,2'S)-Myxol 2'-alpha-L-fucoside <=> (3S,2'S)-4-Ketomyxol 2'-alpha-L-fucoside. (3R,2'S)-Myxol 2'-alpha-L-fucoside + 2 Reduced acceptor + 2 Oxygen <=> (3S,2'S)-4-Ketomyxol 2'-alpha-L-fucoside + 2 Acceptor + 3 H2O (R07557, EC 1.14.99.64). Catalysed by beta-carotene/zeaxanthin 4-ketolase: BDGGKGIB_03778.
  Geranyl diphosphate <=> all-trans-Nonaprenyl diphosphate. Geranyl diphosphate + 7 Isopentenyl diphosphate <=> all-trans-Nonaprenyl diphosphate + 7 Diphosphate (R09250, EC 2.5.1.84). Catalysed by all-trans-nonaprenyl-diphosphate synthase: hepT.
  beta-Carotene <=> Echinenone (R12179). Catalysed by beta-carotene ketolase (CrtO type): crtI_3 (BDGGKGIB_04189).
  Links Echinenone and 3'-Hydroxyechinenone. Echinenone + 2 Reduced ferredoxin + H+ + Oxygen <=> 3'-Hydroxyechinenone + 2 Oxidized ferredoxin + H2O (R07561, EC 1.14.13.-). Catalysed by beta-carotene hydroxylase: BDGGKGIB_00662.
  Links 3'-Hydroxyechinenone and Phoenicoxanthin. 3'-Hydroxyechinenone + 2 Reduced acceptor + 2 Oxygen <=> Phoenicoxanthin + 2 Acceptor + 3 H2O (R07566, EC 1.14.99.64). Catalysed by beta-carotene/zeaxanthin 4-ketolase: BDGGKGIB_03778.
  Adonixanthin <=> Astaxanthin. Adonixanthin + 2 Reduced acceptor + 2 Oxygen <=> Astaxanthin + 2 Acceptor + 3 H2O (R07573, EC 1.14.99.64). Catalysed by beta-carotene/zeaxanthin 4-ketolase: BDGGKGIB_03778.
  3-Hydroxyechinenone <=> Phoenicoxanthin. 3-Hydroxyechinenone + 2 Reduced acceptor + 2 Oxygen <=> Phoenicoxanthin + 2 Acceptor + 3 H2O (R07567, EC 1.14.99.63). Catalysed by beta-carotene/zeaxanthin 4-ketolase: BDGGKGIB_03778.
  Echinenone <=> Canthaxanthin (R12180). Catalysed by beta-carotene ketolase (CrtO type): crtI_3.
  Zeaxanthin <=> Adonixanthin. Zeaxanthin + 2 Reduced acceptor + 2 Oxygen <=> Adonixanthin + 2 Acceptor + 3 H2O (R07571, EC 1.14.99.64). Catalysed by beta-carotene/zeaxanthin 4-ketolase: BDGGKGIB_03778.
  Links beta-Cryptoxanthin and 3'-Hydroxyechinenone. beta-Cryptoxanthin + 2 Reduced acceptor + 2 Oxygen <=> 3'-Hydroxyechinenone + 2 Acceptor + 3 H2O (R07564, EC 1.14.99.63). Catalysed by beta-carotene/zeaxanthin 4-ketolase: BDGGKGIB_03778.
  beta-Cryptoxanthin <=> 3-Hydroxyechinenone. beta-Cryptoxanthin + 2 Reduced acceptor + 2 Oxygen <=> 3-Hydroxyechinenone + 2 Acceptor + 3 H2O (R07565, EC 1.14.99.64). Catalysed by beta-carotene/zeaxanthin 4-ketolase: BDGGKGIB_03778.
  Penicillin <=> Penicilloic acid. Penicillin + H2O <=> Penicilloic acid (R06363, EC 3.5.2.6). Catalysed by beta-lactamase class A: blaZ (BDGGKGIB_00024).
  Fe-coproporphyrin III <=> Coproporphyrin III. Fe-coproporphyrin III + 2 H+ <=> Coproporphyrin III + Fe2+ (R11329, EC 4.99.1.9). Catalysed by protoporphyrin/coproporphyrin ferrochelatase: hemH_1, hemH_2.
  Aminofructose 6-phosphate <=> Iminoerythrose 4-phosphate. Aminofructose 6-phosphate + D-Ribose 5-phosphate <=> Iminoerythrose 4-phosphate + Sedoheptulose 7-phosphate (R06590, EC 2.2.1.1). Catalysed by transketolase: tkt_1, tkt_2.
  AMP <=> ADP. ATP + AMP <=> 2 ADP (R00127, EC 2.7.4.3). Catalysed by adenylate kinase: adk_1 (BDGGKGIB_00214), adk_2 (BDGGKGIB_02642).
  IMP <=> 1-(5'-Phosphoribosyl)-5-formamido-4-imidazolecarboxamide. IMP + H2O <=> 1-(5'-Phosphoribosyl)-5-formamido-4-imidazolecarboxamide (R01127, EC 3.5.4.10). Catalysed by phosphoribosylaminoimidazolecarboxamide formyltransferase / IMP cyclohydrolase: purH (BDGGKGIB_04484).
  IMP <=> Xanthosine 5'-phosphate. IMP + NAD+ + H2O <=> Xanthosine 5'-phosphate + NADH + H+ (R01130, EC 1.1.1.205). Catalysed by IMP dehydrogenase: BDGGKGIB_01907.
  Xanthosine 5'-phosphate <=> Xanthosine. Xanthosine 5'-phosphate + H2O <=> Xanthosine + Orthophosphate (R02719, EC 3.1.3.5). Catalysed by 5'/3'-nucleotidase: surE_1 (BDGGKGIB_03978), surE_2 (BDGGKGIB_04124).
  L-Asparagine <=> L-Aspartate. L-Asparagine + H2O <=> L-Aspartate + Ammonia (R00485, EC 3.5.1.1). Catalysed by L-asparaginase: BDGGKGIB_02668; L-asparaginase / beta-aspartyl-peptidase: BDGGKGIB_04277.
  Sulfate <=> Adenylyl sulfate. ATP + Sulfate <=> Diphosphate + Adenylyl sulfate (R00529, EC 2.7.7.4). Catalysed by sulfate adenylyltransferase: sat (BDGGKGIB_03845).
  L-Asparagine <=> L-Aspartate. ATP + L-Aspartate + L-Glutamine + H2O <=> AMP + Diphosphate + L-Asparagine + L-Glutamate (R00578, EC 6.3.5.4). Catalysed by asparagine synthase (glutamine-hydrolysing): asnO (BDGGKGIB_00387), asnB (BDGGKGIB_03877).
  Ethanol <=> Acetaldehyde. Ethanol + NAD+ <=> Acetaldehyde + NADH + H+ (R00754, EC 1.1.1.1). Catalysed by S-(hydroxymethyl)glutathione dehydrogenase / alcohol dehydrogenase: flhA (BDGGKGIB_02947).
  5-Phosphoribosylamine <=> 5-Phospho-alpha-D-ribose 1-diphosphate. 5-Phosphoribosylamine + Diphosphate + L-Glutamate <=> L-Glutamine + 5-Phospho-alpha-D-ribose 1-diphosphate + H2O (R01072, EC 2.4.2.14). Catalysed by amidophosphoribosyltransferase: purF (BDGGKGIB_00504).
  L-Leucine <=> 4-Methyl-2-oxopentanoate. L-Leucine + H2O + NAD+ <=> 4-Methyl-2-oxopentanoate + Ammonia + NADH + H+ (R01088, EC 1.4.1.9). Catalysed by leucine dehydrogenase: ldh.
  Butanoyl-CoA <=> Crotonoyl-CoA. Butanoyl-CoA + FAD <=> FADH2 + Crotonoyl-CoA (R01175, EC 1.3.8.1). Catalysed by butyryl-CoA dehydrogenase: mmgC (BDGGKGIB_02943).
  beta-D-Glucose <=> beta-D-Glucose 6-phosphate. ATP + beta-D-Glucose <=> ADP + beta-D-Glucose 6-phosphate (R01600, EC 2.7.1.2). Catalysed by glucokinase: glk; glucokinase: glkA_1, glkA_2.
  beta-D-Glucose <=> beta-D-Glucose 6-phosphate. Polyphosphate + beta-D-Glucose <=> Polyphosphate + beta-D-Glucose 6-phosphate (R02187, EC 2.7.1.63). Catalysed by polyphosphate glucokinase: ppgK (BDGGKGIB_04486).
  alpha-D-Glucose <=> alpha-D-Glucose 6-phosphate. ATP + alpha-D-Glucose <=> ADP + alpha-D-Glucose 6-phosphate (R01786, EC 2.7.1.2). Catalysed by glucokinase: glk; glucokinase: glkA_1, glkA_2.
  alpha-D-Glucose <=> alpha-D-Glucose 6-phosphate. Polyphosphate + alpha-D-Glucose <=> Polyphosphate + alpha-D-Glucose 6-phosphate (R02189, EC 2.7.1.63). Catalysed by polyphosphate glucokinase: ppgK.
  N-Acetylornithine <=> N-Acetyl-L-glutamate 5-semialdehyde. N-Acetylornithine + 2-Oxoglutarate <=> N-Acetyl-L-glutamate 5-semialdehyde + L-Glutamate (R02283, EC 2.6.1.11). Catalysed by acetylornithine/N-succinyldiaminopimelate aminotransferase: argD (BDGGKGIB_01511).
  Bilirubin <=> Biliverdin. Bilirubin + NAD+ <=> Biliverdin + NADH + H+ (R02391, EC 1.3.1.24). Catalysed by biliverdin reductase: ydgJ (BDGGKGIB_01111).
  Bilirubin <=> Biliverdin. Bilirubin + NADP+ <=> Biliverdin + NADPH + H+ (R02393, EC 1.3.1.24). Catalysed by biliverdin reductase: ydgJ.
  (S)-2-Methylbutanoyl-CoA <=> 2-Methylbut-2-enoyl-CoA. (S)-2-Methylbutanoyl-CoA + Acceptor <=> 2-Methylbut-2-enoyl-CoA + Reduced acceptor (R03172, EC 1.3.8.1). Catalysed by butyryl-CoA dehydrogenase: mmgC.
  5-Phosphoribosylamine <=> 5'-Phosphoribosylglycinamide. ATP + 5-Phosphoribosylamine + Glycine <=> ADP + Orthophosphate + 5'-Phosphoribosylglycinamide (R04144, EC 6.3.4.13). Catalysed by phosphoribosylamine---glycine ligase: purD (BDGGKGIB_01650).
  5'-Phosphoribosylglycinamide <=> 5'-Phosphoribosyl-N-formylglycinamide. 10-Formyltetrahydrofolate + 5'-Phosphoribosylglycinamide <=> Tetrahydrofolate + 5'-Phosphoribosyl-N-formylglycinamide (R04325, EC 2.1.2.2). Catalysed by phosphoribosylglycinamide formyltransferase 1: purN (BDGGKGIB_03159).
  5'-Phosphoribosyl-N-formylglycinamide <=> 2-(Formamido)-N1-(5'-phosphoribosyl)acetamidine. ATP + 5'-Phosphoribosyl-N-formylglycinamide + L-Glutamine + H2O <=> ADP + Orthophosphate + 2-(Formamido)-N1-(5'-phosphoribosyl)acetamidine + L-Glutamate (R04463, EC 6.3.5.3). Catalysed by phosphoribosylformylglycinamidine synthase subunit PurS: purS (BDGGKGIB_02577); phosphoribosylformylglycinamidine synthase subunit PurQ / glutaminase: purQ; phosphoribosylformylglycinamidine synthase subunit PurL: purL (BDGGKGIB_00503).
  2-(Formamido)-N1-(5'-phosphoribosyl)acetamidine <=> Aminoimidazole ribotide. ATP + 2-(Formamido)-N1-(5'-phosphoribosyl)acetamidine <=> ADP + Orthophosphate + Aminoimidazole ribotide (R04208, EC 6.3.3.1). Catalysed by phosphoribosylformylglycinamidine cyclo-ligase: purM (BDGGKGIB_02735).
  Aminoimidazole ribotide <=> 5-Carboxyamino-1-(5-phospho-D-ribosyl)imidazole. ATP + Aminoimidazole ribotide + HCO3- <=> ADP + Orthophosphate + 5-Carboxyamino-1-(5-phospho-D-ribosyl)imidazole (R07404, EC 6.3.4.18). Catalysed by 5-(carboxyamino)imidazole ribonucleotide synthase: purK (BDGGKGIB_00875).
  5-Carboxyamino-1-(5-phospho-D-ribosyl)imidazole <=> 1-(5-Phospho-D-ribosyl)-5-amino-4-imidazolecarboxylate (R07405, EC 5.4.99.18). Catalysed by 5-(carboxyamino)imidazole ribonucleotide mutase: purE (BDGGKGIB_01408).
  1-(5-Phospho-D-ribosyl)-5-amino-4-imidazolecarboxylate <=> 1-(5'-Phosphoribosyl)-5-amino-4-(N-succinocarboxamide)-imidazole. ATP + 1-(5-Phospho-D-ribosyl)-5-amino-4-imidazolecarboxylate + L-Aspartate <=> ADP + Orthophosphate + 1-(5'-Phosphoribosyl)-5-amino-4-(N-succinocarboxamide)-imidazole (R04591, EC 6.3.2.6). Catalysed by phosphoribosylaminoimidazole-succinocarboxamide synthase: purC (BDGGKGIB_02602).
  1-(5'-Phosphoribosyl)-5-amino-4-(N-succinocarboxamide)-imidazole <=> 1-(5'-Phosphoribosyl)-5-amino-4-imidazolecarboxamide. 1-(5'-Phosphoribosyl)-5-amino-4-(N-succinocarboxamide)-imidazole <=> Fumarate + 1-(5'-Phosphoribosyl)-5-amino-4-imidazolecarboxamide (R04559, EC 4.3.2.2). Catalysed by adenylosuccinate lyase: purB (BDGGKGIB_04075).
  1-(5'-Phosphoribosyl)-5-amino-4-imidazolecarboxamide <=> 1-(5'-Phosphoribosyl)-5-formamido-4-imidazolecarboxamide. 10-Formyltetrahydrofolate + 1-(5'-Phosphoribosyl)-5-amino-4-imidazolecarboxamide <=> Tetrahydrofolate + 1-(5'-Phosphoribosyl)-5-formamido-4-imidazolecarboxamide (R04560, EC 2.1.2.3). Catalysed by phosphoribosylaminoimidazolecarboxamide formyltransferase / IMP cyclohydrolase: purH.
  5'-Phosphoribosylglycinamide <=> 5'-Phosphoribosyl-N-formylglycinamide. Formate + ATP + 5'-Phosphoribosylglycinamide <=> ADP + Orthophosphate + 5'-Phosphoribosyl-N-formylglycinamide (R06974, EC 6.3.1.21). Catalysed by phosphoribosylglycinamide formyltransferase 2: purT (BDGGKGIB_01211).
  Chlorophyllide <=> Protochlorophyllide. Chlorophyllide + NADP+ <=> Protochlorophyllide + NADPH + H+ (R03845, EC 1.3.1.33). Catalysed by protochlorophyllide reductase: fadH (BDGGKGIB_03428).
  Chlorophyllide <=> Protochlorophyllide. Chlorophyllide + Oxidized ferredoxin + 2 ADP + 2 Orthophosphate <=> Protochlorophyllide + Reduced ferredoxin + 2 ATP + 2 H2O (R06282, EC 1.3.7.7). Catalysed by light-independent protochlorophyllide reductase subunit L: chlL (BDGGKGIB_02682); light-independent protochlorophyllide reductase subunit N: chlN (BDGGKGIB_02680); light-independent protochlorophyllide reductase subunit B: chlB_2 (BDGGKGIB_02907).
  Chlorophyllide <=> Chlorophyll a. Chlorophyllide + Phytyl diphosphate <=> Chlorophyll a + Diphosphate (R06284, EC 2.5.1.62). Catalysed by chlorophyll/bacteriochlorophyll a synthase: menA_1 (BDGGKGIB_00678).
  Chlorophyllide b <=> Chlorophyll b. Chlorophyllide b + Phytyl diphosphate <=> Chlorophyll b + Diphosphate (R09067, EC 2.5.1.62). Catalysed by chlorophyll/bacteriochlorophyll a synthase: menA_1.
  Bacteriochlorophyllide a <=> Geranylgeranyl bacteriochlorophyllide a. Geranylgeranyl diphosphate + Bacteriochlorophyllide a <=> Geranylgeranyl bacteriochlorophyllide a + Diphosphate (R11514, EC 2.5.1.133). Catalysed by chlorophyll/bacteriochlorophyll a synthase: menA_1.
  Divinyl chlorophyllide a <=> Divinylprotochlorophyllide. Divinyl chlorophyllide a + NADP+ <=> Divinylprotochlorophyllide + NADPH + H+ (R06286, EC 1.3.1.33). Catalysed by protochlorophyllide reductase: fadH.
  Bacteriochlorophyll a <=> Geranylgeranyl bacteriochlorophyllide a. Bacteriochlorophyll a + 3 NADP+ <=> Geranylgeranyl bacteriochlorophyllide a + 3 NADPH + 3 H+ (R11226, EC 1.3.1.111). Catalysed by geranylgeranyl diphosphate/geranylgeranyl-bacteriochlorophyllide a reductase: kmo_1.
  UDP-glucose <=> D-Glucose 1-phosphate. UTP + D-Glucose 1-phosphate <=> Diphosphate + UDP-glucose (R00289, EC 2.7.7.9). Catalysed by UTP---glucose-1-phosphate uridylyltransferase: cugP_1 (BDGGKGIB_00733).
  D-Fructose <=> D-Fructose 6-phosphate. ATP + D-Fructose <=> ADP + D-Fructose 6-phosphate (R00760, EC 2.7.1.4). Catalysed by fructokinase: scrK (BDGGKGIB_04559).
  UDP-glucose <=> Sucrose 6'-phosphate. UDP-glucose + D-Fructose 6-phosphate <=> UDP + Sucrose 6'-phosphate (R00766, EC 2.4.1.14). Catalysed by sucrose-phosphate synthase: ss2 (BDGGKGIB_03304).
  Sucrose 6'-phosphate <=> Sucrose. Sucrose 6'-phosphate + H2O <=> Sucrose + Orthophosphate (R00805, EC 3.1.3.24). Catalysed by sucrose-6-phosphatase: mfppA (BDGGKGIB_00072).
  Sucrose <=> D-Fructose. Sucrose + H2O <=> D-Fructose + D-Glucose (R00801, EC 3.2.1.20, 3.2.1.26). Catalysed by alpha-glucosidase: BDGGKGIB_02490; beta-fructofuranosidase: BDGGKGIB_02547, BDGGKGIB_04298.
  Sucrose <=> UDP-glucose. UDP-glucose + D-Fructose <=> UDP + Sucrose (R00806, EC 2.4.1.13). Catalysed by sucrose synthase: susA_1 (BDGGKGIB_01184), susA_2 (BDGGKGIB_01317).
  Links UDP-glucose and UDP-6-sulfoquinovose. UDP-glucose + Sulfite <=> UDP-6-sulfoquinovose + H2O (R05775, EC 3.13.1.1). Catalysed by UDP-sulfoquinovose synthase: galE_1 (BDGGKGIB_02599).
  Prephytoene diphosphate <=> all-trans-Phytoene + Diphosphate (R07270, EC 2.5.1.32). Catalysed by 15-cis-phytoene synthase: crtB.
  Enzyme N6-(dihydrolipoyl)lysine + NAD+ <=> Enzyme N6-(lipoyl)lysine + NADH + H+ (R07618, EC 1.8.1.4). Catalysed by dihydrolipoyl dehydrogenase: lpdA.

## Other genes on the map
  plsX (BDGGKGIB_01895): Phosphate acyltransferase [K03621; EC 2.3.1.274]
  rsxD (BDGGKGIB_04550): Electron transport complex subunit RsxD [K21162]

Name of this pathway: Biosynthesis of secondary metabolites - Nodularia sphaerocarpa
KEGG pathway nsph01110

## Modules complete in this genome
  Lysine biosynthesis, DAP aminotransferase pathway, aspartate => lysine (M00527)
  Cysteine biosynthesis, serine => cysteine (M00021)
  Tryptophan biosynthesis, chorismate => tryptophan (M00023)
  C10-C20 isoprenoid biosynthesis, bacteria (M00364)
  Threonine biosynthesis, aspartate => homoserine => threonine (M00018)
  Heme biosynthesis, plants and bacteria, glutamate => heme (M00121)
  C5 isoprenoid biosynthesis, non-mevalonate pathway (M00096)
  Lycopene biosynthesis, geranylgeranyl-PP => lycopene (M00097)
  Trehalose biosynthesis, D-glucose-1P => trehalose (M00565)
  Leucine biosynthesis, 2-oxoisovalerate => 2-oxoisocaproate (M00432)
  dTDP-L-Rha biosynthesis, Glc-1P => dTDP-L-Rha (M00793)
  Phylloquinone biosynthesis, chorismate (+ phytyl-PP) => phylloquinol (M00932)
  Ornithine-ammonia cycle (M00978)
  Zeaxanthin biosynthesis, lycopene => beta-carotene => zeaxanthin (M01045)
